Beta-alanine metabolism in Campylobacter fetus subsp fetus 82 40
Subsystem of AGORA2 Campylobacter fetus subsp fetus 82 40, a genome-scale metabolic model of Campylobacter fetus subsp fetus 82 40, version 2.01. It holds 3 reactions and 3 genes.

reaction | equation | compartment | EC | gene rule | PMID
Aminobutyraldehyde Dehydrogenase | 4-Aminobutanal + H2O + NAD+ → 4-Aminobutanoate + 2 H+ + NADH | cytosol | 1.2.1.-, 1.2.1.19, 1.2.1.3 | g.1066.peg.179 or g.1066.peg.1702 | -
Aspartate 1-Decarboxylase | L-aspartate + H+ → beta-alanine + CO2 | cytosol | 4.1.1.11, 4.1.1.15 | 360106.6.66.peg | -
Beta-Aminopropion Aldehyde:NAD+ Oxidoreductase | beta-Aminopropion aldehyde + H2O + NAD+ → beta-alanine + 2 H+ + NADH | cytosol | - | g.1066.peg.1702 | -

Genes: g.1066.peg.179, g.1066.peg.1702, 360106.6.66.peg